# Cardiolipin Biosynthesis CL(18:1(9Z)/20:5(5Z,8Z,11Z,14Z,17Z)/22:5(4Z,7Z,10Z,13Z,16Z)/18:2(9Z,12Z)) (SMP0215874, PW217567)

Organism: Homo sapiens
Category: Metabolite Pathway / Metabolic

## Description
Cardiolipin (CL) is an important component of the inner mitochondrial membrane where it constitutes about 20% of the total lipid composition. It is essential for the optimal function of numerous enzymes that are involved in mitochondrial energy metabolism (Wikipedia). Cardiolipin biosynthesis occurs mainly in the mitochondria, but there also exists an alternative synthesis route for CDP-diacylglycerol that takes place in the endoplasmic reticulum. This second route may supplement this pathway. All membrane-localized enzymes are coloured dark green in the image. First, dihydroxyacetone phosphate (or glycerone phosphate) from glycolysis is used by the cytosolic enzyme glycerol-3-phosphate dehydrogenase [NAD(+)] to synthesize sn-glycerol 3-phosphate. Second, the mitochondrial outer membrane enzyme glycerol-3-phosphate acyltransferase esterifies an acyl-group to the sn-1 position of sn-glycerol 3-phosphate to form 1-acyl-sn-glycerol 3-phosphate (lysophosphatidic acid or LPA). Third, the enzyme 1-acyl-sn-glycerol-3-phosphate acyltransferase converts LPA into phosphatidic acid (PA or 1,2-diacyl-sn-glycerol 3-phosphate) by esterifying an acyl-group to the sn-2 position of the glycerol backbone. PA is then transferred to the inner mitochondrial membrane to continue cardiolipin synthesis. Fourth, magnesium-dependent phosphatidate cytidylyltransferase catalyzes the conversion of PA into CDP-diacylglycerol. Fifth, CDP-diacylglycerol--glycerol-3-phosphate 3-phosphatidyltransferase synthesizes phosphatidylglycerophosphate (PGP). Sixth, phosphatidylglycerophosphatase and protein-tyrosine phosphatase dephosphorylates PGP to form phosphatidylglycerol (PG). Last, cardiolipin synthase catalyzes the synthesis of cardiolipin by transferring a phosphatidyl group from a second CDP-diacylglycerol to PG. It requires a divalent metal cation cofactor.

## Reactions among these elements
1. Dihydroxyacetone phosphate + NADH => Glycerol 3-phosphate + NAD; enzyme: Glycerol-3-phosphate dehydrogenase [NAD(+)], cytoplasmic (GPD1)
2. CDP-DG(18:1(9Z)/20:5(5Z,8Z,11Z,14Z,17Z)) + Glycerol 3-phosphate => PGP(18:1(9Z)/20:5(5Z,8Z,11Z,14Z,17Z)) + Cytidine monophosphate; enzyme: CDP-diacylglycerol--glycerol-3-phosphate 3-phosphatidyltransferase, mitochondrial
3. Oleoyl-CoA + Glycerol 3-phosphate => Coenzyme A + LysoPA(18:1(9Z)/0:0); enzyme: Glycerol-3-phosphate acyltransferase (GPAM), glycerol-3-phosphate acyltransferase
4. LysoPA(18:1(9Z)/0:0) + Eicosapentaenoyl-CoA => Coenzyme A + PA(18:1(9Z)/20:5(5Z,8Z,11Z,14Z,17Z)); enzyme: 1-Acyl-sn-glycerol-3-phosphate acyltransferase epsilon

## Proteins
Glycerol-3-phosphate dehydrogenase [NAD(+)], cytoplasmic (GPD1, P21695); 1-Acyl-sn-glycerol-3-phosphate acyltransferase epsilon (AGPAT5, Q9NUQ2); Phosphatidate cytidylyltransferase 2 (CDS2, O95674); CDP-diacylglycerol--glycerol-3-phosphate 3-phosphatidyltransferase, mitochondrial (PGS1, Q32NB8); Phosphatidylglycerophosphatase and protein-tyrosine phosphatase 1 (PTPMT1, Q8WUK0); Cardiolipin synthase (CRLS1, Q9UJA2); Glycerol-3-phosphate acyltransferase

## Genes in the diagram
GPAM

## Metabolites
CDP-DG(18:1(9Z)/20:5(5Z,8Z,11Z,14Z,17Z)); CDP-DG(22:5(4Z,7Z,10Z,13Z,16Z)/18:2(9Z,12Z)); Coenzyme A; Cytidine monophosphate; Cytidine triphosphate; Dihydroxyacetone phosphate; Eicosapentaenoyl-CoA; Glycerol 3-phosphate; Hydrogen Ion; LysoPA(18:1(9Z)/0:0); NAD; NADH; Oleoyl-CoA; PA(18:1(9Z)/20:5(5Z,8Z,11Z,14Z,17Z)); PG(16:0/16:0); PGP(18:1(9Z)/20:5(5Z,8Z,11Z,14Z,17Z)); Phosphate; Pyrophosphate; Water

## References
PMID 16678169, PMID 21173190, PMID 22409430, PMID 16460752, PMID 24549054, PMID 7772607, PMID 14702039, PMID 17974005